Biosynthesis of 12-, 14- and 16-membered macrolides in Bacillus cereus VD200
Subsystem of AGORA2 Bacillus cereus VD200, a genome-scale metabolic model of Bacillus cereus VD200, version 2.01. It holds 3 reactions and 2 genes.

1. S-Adenosyl-L-methionine: Avermectin B2b aglycone methyltransferase (AAGLYMT)
   Avermectin B2b aglycone + S-Adenosyl-L-methionine <-> S-Adenosyl-L-homocysteine + Avermectin A2b aglycone + H+  (cytosol)
   Genes: IKG_RS05705 or WP_000444381.1

2. S-Adenosyl-L-methionine: Avermectin B1a aglycone methyltransferase (AAMT)
   Avermectin B1a aglycone + S-Adenosyl-L-methionine <-> S-Adenosyl-L-homocysteine + Avermectin A1a aglycone + H+  (cytosol)
   Genes: IKG_RS05705 or WP_000444381.1

3. S-Adenosyl-L-methionine:  Avermectin B1b aglycone methyltransferase (AAMTHT)
   Avermectin B1b aglycone + S-Adenosyl-L-methionine <-> S-Adenosyl-L-homocysteine + Avermectin A1b aglycone + H+  (cytosol)
   Genes: IKG_RS05705 or WP_000444381.1

Genes: IKG_RS05705, WP_000444381.1